Lysine metabolism in an organism or community that the file does not name
Subsystem of SRR9220227.asm1 (Gibbons-Lab/2021_microbiome_course_data), a genome-scale metabolic model of an organism or community that the file does not name. It holds 11 reactions and 11 genes.
The model file names no subsystems; reactions are grouped by the subsystem or pathway that their identifiers have in BiGG, VMH, KEGG or MetaCyc, so a group may be only a fragment of its pathway.

1. 5-aminopentanoate:2-oxoglutarate aminotransferase, EC 2.6.1.48
   5-Aminopentanoate + 2-Oxoglutarate <-> L-Glutamate + 5-Oxopentanoate  (cytosol)
   Genes: k141_244_160
   Rhea 10212, 10213; KEGG R02274; MetaNetX MNXR95904

2. Glutarate-semialdehyde:NAD+ oxidoreductase, EC 1.2.1.20
   H2O + NAD+ + 5-Oxopentanoate <-> Glutarate + 2 H+ + NADH  (cytosol)
   Genes: k141_244_161 or k141_701_34
   Rhea 12064, 12065; KEGG R02401; MetaNetX MNXR102248

3. Glutaryl-CoA synthetase, EC 6.2.1.6
   ATP + CoA + Glutarate -> ADP + Glutaryl-CoA mitochondria + Phosphate  (cytosol)
   Genes: k141_453_5
   Rhea 14169, 14170; KEGG R02402; MetaNetX MNXR100212

4. Glutaryl CoAdihydrolipoamide S succinyltransferase, EC 2.3.1.61
   S-Glutaryldihydrolipoamide + CoA <-> Dihydrolipoamide + Glutaryl-CoA mitochondria  (cytosol)
   Genes: k141_453_7 or k141_453_8
   MetaNetX MNXR100213

5. Glutaryl-CoA dehydrogenase (citosol), EC 1.3.8.6, 1.3.99.7
   FAD + Glutaryl-CoA mitochondria + H+ -> Crotonoyl-CoA + CO2 + FADH2  (cytosol)
   Genes: k141_312_76
   Rhea 13389, 13390; KEGG R02487; MetaNetX MNXR100293

6. Glutarate hydroxylase
   2-Oxoglutarate + Glutarate + O2 -> (S)-2-Hydroxyglutarate + CO2 + Succinate  (cytosol)
   Genes: k141_244_163

7. Lysine racemase, EC 5.1.1.5, 5.1.1.9
   L-Lysine <-> D-Lysine  (cytosol)
   Genes: k141_849_5
   Rhea 22864, 22865; KEGG R00460; MetaNetX MNXR101263

8. D Amino acid dehydrogenase
   FAD + H2O + D-Lysine -> 6-Amino-2-oxohexanoate + FADH2 + Ammonium  (cytosol)
   Genes: k141_824_24

9. D Lysine2 oxoglutarate aminotransferase
   2-Oxoglutarate + D-Lysine <-> 6-Amino-2-oxohexanoate + D-Glutamate  (cytosol)
   Genes: k141_849_6
   Rhea 30875, 30876; MetaNetX MNXR97506

10. D Lysinepyruvate aminotransferase
   D-Lysine + Pyruvate <-> 6-Amino-2-oxohexanoate + D-Alanine  (cytosol)
   Genes: k141_849_6
   MetaNetX MNXR97507

11. 2 Oxoadipatelipoamde 2 oxidoreductase decarboxylating and acceptor succinylating, EC 1.2.4.2
   2 Oxoadipate + H+ + Lipoamide -> S-Glutaryldihydrolipoamide + CO2  (cytosol)
   Genes: k141_453_7
   MetaNetX MNXR102246